Transport, Inner Membrane in an organism or community that the file does not name
Subsystem of B_animalis_subsp_lactis_BI_07 (behzadk/ParaGEM), a genome-scale metabolic model of an organism or community that the file does not name. It holds 57 reactions and 24 genes.
The model file names no subsystems; reactions are grouped by the subsystem or pathway that their identifiers have in BiGG, VMH, KEGG or MetaCyc, so a group may be only a fragment of its pathway.

1. 1,4-alpha-D-glucan transport via ABC system (periplasm)
   ATP [cytosol] + H2O [cytosol] + 1,4-alpha-D-glucan [periplasm] -> 1,4-alpha-D-glucan [cytosol] + ADP [cytosol] + H+ [cytosol] + Phosphate [cytosol]

2. 2-Acyl-sn-glycero-3-phosphoethanolamine (n-C12:0) transporter via facilitated diffusion (periplasm)
   2-Acyl-sn-glycero-3-phosphoethanolamine (n-C12:0) [periplasm] -> 2-Acyl-sn-glycero-3-phosphoethanolamine (n-C12:0) [cytosol]

3. 2-Acyl-sn-glycero-3-phosphoethanolamine (n-C14:1) transporter via facilitated diffusion (periplasm)
   2-Acyl-sn-glycero-3-phosphoethanolamine (n-C14:1) [periplasm] -> 2-Acyl-sn-glycero-3-phosphoethanolamine (n-C14:1) [cytosol]

4. 2-Acyl-sn-glycero-3-phosphoethanolamine (n-C16:0) transporter via facilitated diffusion (periplasm)
   2-Acyl-sn-glycero-3-phosphoethanolamine (n-C16:0) [periplasm] -> 2-Acyl-sn-glycero-3-phosphoethanolamine (n-C16:0) [cytosol]

5. 2-Acyl-sn-glycero-3-phosphoethanolamine (n-C18:1) transporter via facilitated diffusion (periplasm)
   2-Acyl-sn-glycero-3-phosphoethanolamine (n-C18:1) [periplasm] -> 2-Acyl-sn-glycero-3-phosphoethanolamine (n-C18:1) [cytosol]

6. 2-Acyl-sn-glycero-3-phosphoglycerol (n-C14:1) transporter via facilitated diffusion (periplasm)
   2-Acyl-sn-glycero-3-phosphoglycerol (n-C14:1) [periplasm] -> 2-Acyl-sn-glycero-3-phosphoglycerol (n-C14:1) [cytosol]

7. 2-Acyl-sn-glycero-3-phosphoglycerol (n-C16:0) transporter via facilitated diffusion (periplasm)
   2-Acyl-sn-glycero-3-phosphoglycerol (n-C16:0) [periplasm] -> 2-Acyl-sn-glycero-3-phosphoglycerol (n-C16:0) [cytosol]

8. 4-hydroxy-L-threonine transport
   H+ [periplasm] + 4-Hydroxy-L-threonine [periplasm] <-> 4-Hydroxy-L-threonine [cytosol] + H+ [cytosol]

9. Adenine transport via proton symport (reversible) (periplasm)
   Adenine [periplasm] + H+ [periplasm] <-> Adenine [cytosol] + H+ [cytosol]
   Genes: AFJ17671_1

10. D-alanyl-D-alanine (DalaDala) transport via ABC system (periplasm)
   ATP [cytosol] + H2O [cytosol] + D-Alanyl-D-alanine [periplasm] -> ADP [cytosol] + D-Alanyl-D-alanine [cytosol] + H+ [cytosol] + Phosphate [cytosol]

11. L-alanine transport in via proton symport (periplasm)
   L-Alanine [periplasm] + H+ [periplasm] -> L-Alanine [cytosol] + H+ [cytosol]
   Genes: AFJ17480_1

12. Arginine/ornithine antiporter (periplasm)
   Ornithine [cytosol] + L-Arginine [periplasm] <-> L-Arginine [cytosol] + Ornithine [periplasm]
   Genes: AFJ18590_1

13. Beta-alanine transport in via proton symport (periplasm)
   Beta-Alanine [periplasm] + H+ [periplasm] -> Beta-Alanine [cytosol] + H+ [cytosol]
   Genes: AFJ17480_1

14. Copper transport via ABC system (periplasm), EC 3.6.3.4
   ATP [cytosol] + H2O [cytosol] + Cu2+ [periplasm] -> ADP [cytosol] + Cu2+ [cytosol] + H+ [cytosol] + Phosphate [cytosol]
   Genes: AFJ17418_1

15. D-alanine transport in via proton symport (periplasm)
   D-Alanine [periplasm] + H+ [periplasm] -> D-Alanine [cytosol] + H+ [cytosol]
   Genes: AFJ17480_1

16. D-serine transport in via proton symport (periplasm)
   H+ [periplasm] + D-Serine [periplasm] -> H+ [cytosol] + D-Serine [cytosol]
   Genes: AFJ17480_1

17. Iron (III) transport via ABC system (GTP) (periplasm)
   GTP [cytosol] + H2O [cytosol] + Fe3+ [periplasm] -> Fe3+ [cytosol] + GDP [cytosol] + H+ [cytosol] + Phosphate [cytosol]
   Genes: AFJ18212_1

18. Enterochelin transport2 via ABC system periplasm
   ATP [cytosol] + Enterochelin [cytosol] + H2O [cytosol] -> ADP [cytosol] + H+ [cytosol] + Phosphate [cytosol] + Enterochelin [periplasm]
   Genes: AFJ17475_1 or AFJ18605_1

19. D-fructose transport via PEP:Pyr PTS (periplasm)
   Phosphoenolpyruvate [cytosol] + D-Fructose [periplasm] -> D-Fructose 1-phosphate [cytosol] + Pyruvate [cytosol]

20. D-galactose transport in via proton symport (periplasm)
   D-Galactose [periplasm] + H+ [periplasm] -> D-Galactose [cytosol] + H+ [cytosol]

21. D-glucose transport in via proton symport (periplasm)
   D-Glucose [periplasm] + H+ [periplasm] -> D-Glucose [cytosol] + H+ [cytosol]

22. 4-aminobutyrate/glutamate antiport (periplasm)
   4-Aminobutanoate [cytosol] + L-Glutamate [periplasm] <-> L-Glutamate [cytosol] + 4-Aminobutanoate [periplasm]
   Genes: AFJ17761_1

23. Glycine transport in via proton symport (periplasm)
   Glycine [periplasm] + H+ [periplasm] -> Glycine [cytosol] + H+ [cytosol]
   Genes: AFJ17480_1

24. Reduced glutathione via ABC system (periplasm)
   ATP [cytosol] + H2O [cytosol] + Reduced glutathione [periplasm] -> ADP [cytosol] + Reduced glutathione [cytosol] + H+ [cytosol] + Phosphate [cytosol]
   Genes: AFJ17879_1 and AFJ18449_1 and AFJ18450_1 and AFJ18500_1

25. H2O transport via diffusion (periplasm)
   H2O [periplasm] <-> H2O [cytosol]
   Genes: AFJ18125_1 (can also be spontaneous)

26. L-histidine reversible transport via proton symport (periplasm)
   H+ [periplasm] + L-Histidine [periplasm] <-> H+ [cytosol] + L-Histidine [cytosol]
   Genes: AFJ17477_1

27. KDO(2)-lipid IV A transport via ABC system (periplasm)
   ATP [cytosol] + H2O [cytosol] + KDO(2)-lipid IV(A) [cytosol] -> ADP [cytosol] + H+ [cytosol] + Phosphate [cytosol] + KDO(2)-lipid IV(A) [periplasm]
   Genes: AFJ17487_1 or AFJ18831_1

28. Lactose transport via proton aniport (periplasm)
   Lactose [cytosol] + H+ [periplasm] -> H+ [cytosol] + Lactose [periplasm]
   Genes: AFJ17426_1

29. L-methionine S-oxide transport via ABC system (periplasm)
   ATP [cytosol] + H2O [cytosol] + L-Methionine Sulfoxide [periplasm] -> ADP [cytosol] + H+ [cytosol] + L-Methionine Sulfoxide [cytosol] + Phosphate [cytosol]

30. L-methionine R-oxide transport via ABC system (periplasm)
   ATP [cytosol] + H2O [cytosol] + L-methionine-R-sulfoxide [periplasm] -> ADP [cytosol] + H+ [cytosol] + L-methionine-R-sulfoxide [cytosol] + Phosphate [cytosol]

31. Manganese (Mn+2) transport in via proton symport (periplasm)
   H+ [periplasm] + Mn2+ [periplasm] -> H+ [cytosol] + Mn2+ [cytosol]
   Genes: AFJ18703_1

32. Ammonium transport out via K+ antiport (periplasm)
   Potassium [cytosol] + Ammonium [periplasm] -> Ammonium [cytosol] + Potassium [periplasm]

33. Phosphatidylethanolamine transport via ABC system (n-C12:0, periplasm)
   ATP [cytosol] + H2O [cytosol] + Phosphatidylethanolamine (didodecanoyl, n-C12:0) [cytosol] -> ADP [cytosol] + H+ [cytosol] + Phosphate [cytosol] + Phosphatidylethanolamine (didodecanoyl, n-C12:0) [periplasm]
   Genes: AFJ17487_1 or AFJ18831_1

34. Phosphatidylethanolamine transport via ABC system (n-C14:1, periplasm)
   ATP [cytosol] + H2O [cytosol] + Phosphatidylethanolamine (ditetradec-7-enoyl, n-C14:1) [cytosol] -> ADP [cytosol] + H+ [cytosol] + Phosphate [cytosol] + Phosphatidylethanolamine (ditetradec-7-enoyl, n-C14:1) [periplasm]
   Genes: AFJ17487_1 or AFJ18831_1

35. Phosphatidylethanolamine transport via ABC system (n-C16:0, periplasm)
   ATP [cytosol] + H2O [cytosol] + Phosphatidylethanolamine (dihexadecanoyl, n-C16:0) [cytosol] -> ADP [cytosol] + H+ [cytosol] + Phosphate [cytosol] + Phosphatidylethanolamine (dihexadecanoyl, n-C16:0) [periplasm]
   Genes: AFJ17487_1 or AFJ18831_1

36. Phosphatidylethanolamine transport via ABC system (n-C18:1, periplasm)
   ATP [cytosol] + H2O [cytosol] + Phosphatidylethanolamine (dioctadec-11-enoyl, n-C18:1) [cytosol] -> ADP [cytosol] + H+ [cytosol] + Phosphate [cytosol] + Phosphatidylethanolamine (dioctadec-11-enoyl, n-C18:1) [periplasm]
   Genes: AFJ17487_1 or AFJ18831_1

37. Phosphatidylglycerol transport via ABC system (n-C14:1, periplasm)
   ATP [cytosol] + H2O [cytosol] + Phosphatidylglycerol (ditetradec-7-enoyl, n-C14:1) [cytosol] -> ADP [cytosol] + H+ [cytosol] + Phosphate [cytosol] + Phosphatidylglycerol (ditetradec-7-enoyl, n-C14:1) [periplasm]
   Genes: AFJ17487_1 or AFJ18831_1

38. Phosphatidylglycerol transport via ABC system (n-C16:0, periplasm)
   ATP [cytosol] + H2O [cytosol] + Phosphatidylglycerol (dihexadecanoyl, n-C16:0) [cytosol] -> ADP [cytosol] + H+ [cytosol] + Phosphate [cytosol] + Phosphatidylglycerol (dihexadecanoyl, n-C16:0) [periplasm]
   Genes: AFJ17487_1 or AFJ18831_1

39. Phosphatidylglycerophosphate transport via ABC system (n-C16:0, periplasm)
   ATP [cytosol] + H2O [cytosol] + Phosphatidylglycerophosphate (dihexadecanoyl, n-C16:0) [cytosol] -> ADP [cytosol] + H+ [cytosol] + Phosphate [cytosol] + Phosphatidylglycerophosphate (dihexadecanoyl, n-C16:0) [periplasm]
   Genes: AFJ17487_1 or AFJ18831_1

40. L-phenylalanine reversible transport via proton symport (periplasm)
   H+ [periplasm] + L-Phenylalanine [periplasm] <-> H+ [cytosol] + L-Phenylalanine [cytosol]
   Genes: AFJ17477_1

41. Phosphate transport in via three Na+ symporter (periplasm)
   3 Sodium [periplasm] + Phosphate [periplasm] -> 3 Sodium [cytosol] + Phosphate [cytosol]

42. Putrescine transport in via proton symport
   H+ [periplasm] + Putrescine [periplasm] -> H+ [cytosol] + Putrescine [cytosol]
   Genes: AFJ17763_1

43. Salmochelin S4 transport via ABC system periplasm
   ATP [cytosol] + H2O [cytosol] + Salmochelin-S4 [cytosol] -> ADP [cytosol] + H+ [cytosol] + Phosphate [cytosol] + Salmochelin-S4 [periplasm]
   Genes: AFJ17475_1 or AFJ18605_1

44. L-tryptophan reversible transport via proton symport (periplasm)
   H+ [periplasm] + L-Tryptophan [periplasm] <-> H+ [cytosol] + L-Tryptophan [cytosol]
   Genes: AFJ17477_1

45. L-tyrosine reversible transport via proton symport (periplasm)
   H+ [periplasm] + L-Tyrosine [periplasm] <-> H+ [cytosol] + L-Tyrosine [cytosol]
   Genes: AFJ17477_1

46. Uracil transport in via proton symport (periplasm)
   H+ [periplasm] + Uracil [periplasm] -> H+ [cytosol] + Uracil [cytosol]
   Genes: AFJ18357_1

47. D-xylose transport in via proton symport (periplasm)
   H+ [periplasm] + D-Xylose [periplasm] -> H+ [cytosol] + D-Xylose [cytosol]
   Genes: AFJ18874_1

48. L-ascorbate transport via PEP:Pyr PTS (periplasm)
   Phosphoenolpyruvate [cytosol] + L-Ascorbate [periplasm] -> L-ascorbate-6-phosphate [cytosol] + Pyruvate [cytosol]

49. Formate transport via diffusion (cytoplasm to periplasm)
   Formate [cytosol] -> Formate [periplasm]

50. Oxalate:Formate antiporter (periplasm)
   Formate [cytosol] + Oxalate [periplasm] <-> Oxalate [cytosol] + Formate [periplasm]

51. D-galactonate transport via proton symport (periplasm)
   D-Galactonate [periplasm] + H+ [periplasm] -> D-Galactonate [cytosol] + H+ [cytosol]

52. L-arabinose transport via proton symport (periplasm)
   L-Arabinose [periplasm] + H+ [periplasm] <-> L-Arabinose [cytosol] + H+ [cytosol]

53. L-arabinose transport via proton antiport (periplasm)
   L-Arabinose [cytosol] + H+ [periplasm] -> H+ [cytosol] + L-Arabinose [periplasm]
   Genes: AFJ17426_1

54. D-arabinose transport via proton symport (periplasm)
   H+ [periplasm] + D Arabinose [periplasm] -> H+ [cytosol] + D Arabinose [cytosol]

55. D-arabinose transport via proton antiport (periplasm)
   H+ [periplasm] + D Arabinose [cytosol] -> H+ [cytosol] + D Arabinose [periplasm]
   Genes: AFJ17426_1 or AFJ17470_1

56. Melibiose transport in via symport (periplasm)
   H+ [periplasm] + Melibiose [periplasm] -> H+ [cytosol] + Melibiose [cytosol]
   Genes: AFJ17456_1 or AFJ17795_1

57. Melibiose transport in via antiport (periplasm)
   Melibiose [cytosol] + H+ [periplasm] -> H+ [cytosol] + Melibiose [periplasm]
   Genes: AFJ17426_1

Genes: AFJ17671_1, AFJ17480_1, AFJ17426_1, AFJ18590_1, AFJ17418_1, AFJ17470_1, AFJ18212_1, AFJ17475_1, AFJ18605_1, AFJ17761_1, AFJ17879_1, AFJ18449_1, AFJ18450_1, AFJ18500_1, AFJ18125_1, AFJ17477_1, AFJ17487_1, AFJ18831_1, AFJ17456_1, AFJ17795_1, AFJ18703_1, AFJ17763_1, AFJ18357_1, AFJ18874_1